One subsystem of AGORA2 Escherichia coli P0302293 4, a genome-scale metabolic model of Escherichia coli P0302293 4, version 2.01: 36 reactions and 23 genes.

- Ethanolamine => Acetaldehyde + Ammonium in the cytosol. Ethanolamine ammonia-lyase (EC 4.3.1.7), encoded by ECP03022934_RS15115 or ECP03022934_RS15110. Rhea 15316; KEGG R00749; MetaNetX MNXR97968.
- Acetyl-CoA + D-Glucosamine 1-phosphate => N-Acetyl-D-glucosamine 1-phosphate + CoA + H+ in the cytosol. glucosamine-1-phosphate N-acetyltransferase (EC 2.3.1.157), encoded by 1116075.3.4522_5_4.peg. MetaNetX MNXR2417.
- ATP + Ammonium + Undecaprenyl-diphospho-N-acetylmuramoyl-(N-acetylglucosamine)-L-alanyl-D-glutamyl-L-lysyl-D-alanyl-D-alanine => ADP + H+ + phosphate + Undecaprenyl-diphospho-N-acetylmuramoyl-(N-acetylglucosamine)-L-alanyl-D-glutaminyl-L-lysyl-D-alanyl-D-alanine in the cytosol. glutamine synthetase (uaaAgld) (EC 6.3.1.2), encoded by ECP03022934_RS23515. MetaNetX MNXR83019.
- 3-hydroxyadipyl-CoA + NAD+ => 2 H+ + NADH + 3-Oxoadipyl-CoA in the cytosol. 3-hydroxybutyryl-CoA dehydrogenase (EC 1.1.1.157), no gene assigned.
- Glycerol 3-phosphate + fa6coa,Iso-C16:0 CoA Isohexadecanoyl-CoA <=> 1-hexadecanoyl-sn-glycerol 3-phosphate + CoA in the cytosol. Hexadecanoyl(palmitoyl)-glycerol-3-phosphate O-acyltransferase, encoded by ECP03022934_RS24425 or (ECP03022934_RS19415 and ECP03022934_RS07010). MetaNetX MNXR80496.
- D-Glucosamine 1-phosphate <=> D-Glucosamine 6-phosphate in the cytosol. phosphoglucosamine mutase (EC 5.4.2.10), encoded by 1116075.3.3960_3.peg. MetaNetX MNXR4183.
- Glycerol 3-phosphate + Stearoyl-CoA (n-C18:0CoA) => 1-octadecanoyl-sn-glycerol 3-phosphate + CoA in the cytosol. Stearoyl-glycerol-3-phosphate O-acyltransferase, encoded by ECP03022934_RS24425 or (ECP03022934_RS07010 and ECP03022934_RS19415). MetaNetX MNXR92341.
- Glycerol 3-phosphate + Tetradecanoyl-CoA (n-C14:0CoA) <=> 1-tetradecanoyl-sn-glycerol 3-phosphate + CoA in the cytosol. Tetradecanoyl-CoA(myristoyl)-glycerol-3-phosphate O-acyltransferase, encoded by ECP03022934_RS24425 or (ECP03022934_RS07010 and ECP03022934_RS19415). MetaNetX MNXR28660.
- dTDP-4-dehydro-6-deoxy-alpha-D-glucose(2-) + L-glutamate => 2-Oxoglutarate + dTDP-4-amino-4,6-dideoxy-D-galactose in the cytosol. dTDP-4-amino-4,6-dideoxy-D-glucose transaminase (EC 2.6.1.59), encoded by ECP03022934_RS23135. MetaNetX MNXR76035.
- Acetyl-CoA + dTDP-4-amino-4,6-dideoxy-D-galactose => CoA + dTDP-4-acetamido-4,6-dideoxy-D-galactose + H+ in the cytosol. dTDP-4-amino-4,6-dideoxy-D-glucose acetyltransferase (EC 2.3.1.210), encoded by ECP03022934_RS23130. MetaNetX MNXR94268.
- dTDP-4-dehydro-6-deoxy-alpha-D-glucose(2-) => dTDP-4-dehydro-6-deoxy-L-mannose(2-) in the cytosol. DTDP-4-Dehydrorhamnose 3, 5-Epimerase (EC 5.1.3.13), encoded by ECP03022934_RS12705. MetaNetX MNXR74752.
- Myristoyllipoteichoic acid (n=24), linked, unsubstituted + 24 UDP-N-acetyl-alpha-D-glucosamine(2-) <=> 24 H+ + Myristoyllipoteichoic acid (n=24), linked, N-acetyl-D-glucosamine + 24 UDP in the cytosol. myristoyl-lipoteichoic acid synthesis (n=24), linked, N-acetylglucosamine substituted (EC 2.7.8.-), encoded by ECP03022934_RS23100. MetaNetX MNXR67455.
- Palmitoyllipoteichoic acid (n=24), linked, unsubstituted + 24 UDP-N-acetyl-alpha-D-glucosamine(2-) <=> 24 H+ + Palmitoyllipoteichoic acid (n=24), linked, N-acetyl-D-glucosamine + 24 UDP in the cytosol. palmitoyl-lipoteichoic acid synthesis (n=24), linked, N-acetylglucosamine substituted (EC 2.7.8.-), encoded by ECP03022934_RS23100. MetaNetX MNXR67454.
- Stearoyllipoteichoic acid (n=24), linked, unsubstituted + 24 UDP-N-acetyl-alpha-D-glucosamine(2-) <=> 24 H+ + Stearoyllipoteichoic acid (n=24), linked, N-acetyl-D-glucosamine + 24 UDP in the cytosol. stearoyl-lipoteichoic acid synthesis (n=24), linked, N-acetylglucosamine substituted (EC 2.7.8.-), encoded by ECP03022934_RS23100. MetaNetX MNXR67456.
- Anteisopentadecanoyllipoteichoic acid (n=24), linked, unsubstituted + 24 UDP-N-acetyl-alpha-D-glucosamine(2-) <=> Anteisopentadecanoyllipoteichoic acid (n=24), linked, N-acetyl-D-glucosamine + 24 H+ + 24 UDP in the cytosol. anteisopentadecanoyl-lipoteichoic acid synthesis (n=24), linked, N-acetylglucosamine substituted (EC 2.7.8.-), encoded by ECP03022934_RS23100. MetaNetX MNXR67461.
- Anteisoheptadecanoyllipoteichoic acid (n=24), linked, unsubstituted + 24 UDP-N-acetyl-alpha-D-glucosamine(2-) <=> Anteisoheptadecanoyllipoteichoic acid (n=24), linked, N-acetyl-D-glucosamine + 24 H+ + 24 UDP in the cytosol. anteisoheptadecanoyl-lipoteichoic acid synthesis (n=24), linked, N-acetylglucosamine substituted (EC 2.7.8.-), encoded by ECP03022934_RS23100. MetaNetX MNXR67458.
- Isotetradecanoyllipoteichoic acid (n=24), linked, unsubstituted + 24 UDP-N-acetyl-alpha-D-glucosamine(2-) <=> 24 H+ + Isotetradecanoyllipoteichoic acid (n=24), linked, N-acetyl-D-glucosamine + 24 UDP in the cytosol. isotetradecanoyl-lipoteichoic acid synthesis (n=24), linked, N-acetylglucosamine substituted (EC 2.7.8.-), encoded by ECP03022934_RS23100. MetaNetX MNXR67459.
- Isopentadecanoyllipoteichoic acid (n=24), linked, unsubstituted + 24 UDP-N-acetyl-alpha-D-glucosamine(2-) <=> 24 H+ + Isopentadecanoyllipoteichoic acid (n=24), linked, N-acetyl-D-glucosamine + 24 UDP in the cytosol. isopentadecanoyl-lipoteichoic acid synthesis (n=24), linked, N-acetylglucosamine substituted (EC 2.7.8.-), encoded by ECP03022934_RS23100. MetaNetX MNXR67460.
- Isohexadecanoyllipoteichoic acid (n=24), linked, unsubstituted + 24 UDP-N-acetyl-alpha-D-glucosamine(2-) <=> 24 H+ + Isohexadecanoyllipoteichoic acid (n=24), linked, N-acetyl-D-glucosamine + 24 UDP in the cytosol. isohexadecanoyl-lipoteichoic acid synthesis (n=24), linked, N-acetylglucosamine substituted (EC 2.7.8.-), encoded by ECP03022934_RS23100. MetaNetX MNXR67462.
- Isoheptadecanoyllipoteichoic acid (n=24), linked, unsubstituted + 24 UDP-N-acetyl-alpha-D-glucosamine(2-) <=> 24 H+ + Isoheptadecanoyllipoteichoic acid (n=24), linked, N-acetyl-D-glucosamine + 24 UDP in the cytosol. isoheptadecanoyl-lipoteichoic acid synthesis (n=24), linked, N-acetylglucosamine substituted (EC 2.7.8.-), encoded by ECP03022934_RS23100. MetaNetX MNXR67457.
- H+ + NADPH + UDP-N-acetyl-3-O-(1-carboxyvinyl)-D-glucosamine => NADP+ + UDP-N-acetylmuramate in the cytosol. UDP-N-acetylenolpyruvoylglucosamine reductase (EC 1.1.1.158), encoded by ECP03022934_RS01010. MetaNetX MNXR55988.
- L-alanine + ATP + UDP-N-acetylmuramate => ADP + H+ + phosphate + UDP-N-acetylmuramoyl-L-alanine in the cytosol. UDP-N-acetylmuramoyl-L-alanine synthetase (EC 6.3.2.8), encoded by ECP03022934_RS01850. MetaNetX MNXR55986.
- ATP + D-Glutamate + UDP-N-acetylmuramoyl-L-alanine => ADP + H+ + phosphate + UDP-N-acetylmuramoyl-L-alanyl-D-glutamate in the cytosol. UDP-N-acetylmuramoyl-L-alanyl-D-glutamate synthetase (EC 6.3.2.9), encoded by ECP03022934_RS01835. MetaNetX MNXR5205.
- meso-2,6-Diaminoheptanedioate + ATP + UDP-N-acetylmuramoyl-L-alanyl-D-glutamate => ADP + H+ + phosphate + UDP-N-acetylmuramoyl-L-alanyl-D-gamma-glutamyl-meso-2,6-diaminopimelate in the cytosol. UDP-N-acetylmuramoyl-L-alanyl-D-glutamyl-meso-2,6-diaminopimelate synthetase (EC 6.3.2.13), encoded by ECP03022934_RS01820. MetaNetX MNXR5186.
- D-Alanyl-D-alanine + ATP + UDP-N-acetylmuramoyl-L-alanyl-D-gamma-glutamyl-meso-2,6-diaminopimelate => ADP + H+ + phosphate + UDP-N-acetylmuramoyl-L-alanyl-D-glutamyl-meso-2,6-diaminopimeloyl-D-alanyl-D-alanine in the cytosol. UDP-N-acetylmuramoyl-L-alanyl-D-glutamyl-meso-2,6-diaminopimeloyl-D-alanyl-D-alanine synthetase (EC 6.3.2.15), no gene assigned. MetaNetX MNXR5251.
- Undecaprenyl phosphate + UDP-N-acetylmuramoyl-L-alanyl-D-glutamyl-meso-2,6-diaminopimeloyl-D-alanyl-D-alanine => Undecaprenyl-diphospho-N-acetylmuramoyl-L-alanyl-D-glutamyl-meso-2,6-diaminopimeloyl-D-alanyl-D-alanine + UMP in the cytosol. phospho-N-acetylmuramoyl-pentapeptide-transferase (meso-2,6-diaminopimelate) (EC 2.7.8.13), encoded by ECP03022934_RS01830. MetaNetX MNXR4101.
- UDP-N-acetyl-alpha-D-glucosamine(2-) + Undecaprenyl-diphospho-N-acetylmuramoyl-L-alanyl-D-glutamyl-meso-2,6-diaminopimeloyl-D-alanyl-D-alanine => H+ + Undecaprenyl-diphospho-N-acetylmuramoyl-(N-acetylglucosamine)-L-ala-D-glu-meso-2,6-diaminopimeloyl-D-ala-D-ala + UDP in the cytosol. UDP-N-acetylglucosamine-N-acetylmuramyl-(pentapeptide)pyrophosphoryl-undecaprenol N-acetylglucosamine transferase (EC 2.4.1.227), encoded by ECP03022934_RS01845. MetaNetX MNXR55985.
- ATP + Ammonium + Undecaprenyl-diphospho-N-acetylmuramoyl-(N-acetylglucosamine)-L-ala-D-glu-meso-2,6-diaminopimeloyl-D-ala-D-ala => ADP + H+ + phosphate + Undecaprenyl-diphospho-N-acetylmuramoyl-(N-acetylglucosamine)-L-alanyl-D-glutaminyl-meso-2,6-diaminopimeloyl-D-alanyl-D-alanine in the cytosol. glutamine synthetase (uaagmda) (EC 6.3.1.2), encoded by ECP03022934_RS23515. MetaNetX MNXR83021.
- Peptidoglycan polymer (n-1 subunits) + H+ + Undecaprenyl-diphospho-N-acetylmuramoyl-(N-acetylglucosamine)-L-ala-D-glu-meso-2,6-diaminopimeloyl-D-ala-D-ala => Peptidoglycan polymer (n subunits) + CO2 + Undecaprenyl diphosphate in the cytosol. Peptidoglycan subunit synthesis, encoded by ECP03022934_RS20800 or ECP03022934_RS02150. MetaNetX MNXR67415.
- H2O + Undecaprenyl diphosphate => H+ + phosphate + Undecaprenyl phosphate in the cytosol. undecaprenyl-diphosphatase (EC 3.6.1.27), encoded by ECP03022934_RS19405. MetaNetX MNXR55989.
- UDP-N-acetyl-alpha-D-glucosamine(2-) + Undecaprenyl phosphate => UMP + Undecaprenyl diphospho N-acetyl-glucosamine in the cytosol. UDP-N-acetylglucosamine:undecaprenylphosphate N-acetylglucosamine -1-phosphate transferase (EC 2.7.8.33), encoded by ECP03022934_RS23100. MetaNetX MNXR81467.
- UDP-N-acetylmuramoyl-L-alanyl-gamma-D-glutamyl-L-lysyl-D-alanyl-D-alanine + Undecaprenyl phosphate => Undecaprenyl-diphospho-N-acetylmuramoyl-L-alanyl-gamma-D-glutamyl-L-lysyl-D-alanyl-D-alanine + UMP in the cytosol. phospho-N-acetylmuramoyl-pentapeptide-transferase (gamma-glutamate) (EC 2.7.8.13), encoded by ECP03022934_RS01830. MetaNetX MNXR55822.
- Undecaprenyl-diphospho-N-acetylmuramoyl-L-alanyl-gamma-D-glutamyl-L-lysyl-D-alanyl-D-alanine + UDP-N-acetyl-alpha-D-glucosamine(2-) => H+ + Undecaprenyl-diphospho-N-acetylmuramoyl-(N-acetylglucosamine)-L-alanyl-gamma-D-glutamyl-L-lysyl-D-alanyl-D-alanine + UDP in the cytosol. UDP-N-acetylglucosamine-N-acetylmuramyl-(pentapeptide)pyrophosphoryl-undecaprenol N-acetylglucosamine transferase (EC 2.4.1.227), encoded by ECP03022934_RS01845. MetaNetX MNXR55984.
- ATP + Ammonium + Undecaprenyl-diphospho-N-acetylmuramoyl-(N-acetylglucosamine)-L-alanyl-gamma-D-glutamyl-L-lysyl-D-alanyl-D-alanine => ADP + H+ + phosphate + Undecaprenyl-diphospho-N-acetylmuramoyl-(N-acetylglucosamine)-L-alanyl-D-isoglutaminyl-L-lysyl-D-alanyl-D-alanine in the cytosol. glutamine synthetase (uaaGgla) (EC 6.3.1.2), encoded by ECP03022934_RS23515. MetaNetX MNXR83020.
- Farnesyl diphosphate + 8 Isopentenyl diphosphate => 8 Diphosphate + Undecaprenyl diphosphate in the cytosol. Undecaprenyl diphosphate synthase (EC 2.5.1.31), encoded by ECP03022934_RS02265. MetaNetX MNXR55990.
- 2-Octaprenyl-6-methoxy-1,4-benzoquinone + S-Adenosyl-L-methionine => 2-Octaprenyl-3-methyl-6-methoxy-1,4-benzoquinone + S-Adenosyl-L-homocysteine + H+ in the cytosol. URFGTT (EC 2.1.1.-), encoded by 1116075.3.4619_13.peg. MetaNetX MNXR56039.

Subsystem: Cell wall biosynthesis